Microbial metabolism in diverse environments - Nocardia otitidiscaviarum (part 1 of 3)
KEGG pathway nod01120
Organism: Nocardia otitidiscaviarum (Prokaryotes > Bacteria > Actinomycetota > Nocardia)
Derived from the reference map by orthology, which does not show that the pathway is active here.
Class: Pathway map

Reductive pentose phosphate cycle (Calvin cycle) (module M00165, complete in this genome)
1. CO2 + D-Ribulose 1,5-bisphosphate <=> 3-Phospho-D-glycerate. D-Ribulose 1,5-bisphosphate + CO2 + H2O <=> 2 3-Phospho-D-glycerate (R00024, EC 4.1.1.39). Catalysed by ribulose-bisphosphate carboxylase large chain: FOH10_13440; ribulose-bisphosphate carboxylase small chain: FOH10_13435.
2. 3-Phospho-D-glycerate <=> 3-Phospho-D-glyceroyl phosphate. ATP + 3-Phospho-D-glycerate <=> ADP + 3-Phospho-D-glyceroyl phosphate (R01512, EC 2.7.2.3). Catalysed by phosphoglycerate kinase: FOH10_17025.
3. 3-Phospho-D-glyceroyl phosphate <=> D-Glyceraldehyde 3-phosphate. D-Glyceraldehyde 3-phosphate + Orthophosphate + NAD+ <=> 3-Phospho-D-glyceroyl phosphate + NADH + H+ (R01061, EC 1.2.1.12). Catalysed by glyceraldehyde 3-phosphate dehydrogenase (phosphorylating): FOH10_06625, gap (FOH10_17030).
4. D-Glyceraldehyde 3-phosphate <=> Glycerone phosphate (R01015, EC 5.3.1.1). Catalysed by triosephosphate isomerase (TIM): FOH10_17020.
5. D-Glyceraldehyde 3-phosphate + Glycerone phosphate <=> D-Fructose 1,6-bisphosphate. D-Fructose 1,6-bisphosphate <=> Glycerone phosphate + D-Glyceraldehyde 3-phosphate (R01068, EC 4.1.2.13). Catalysed by fructose-bisphosphate aldolase, class II: fbaA (FOH10_33255).
6. D-Fructose 1,6-bisphosphate <=> D-Fructose 6-phosphate. D-Fructose 1,6-bisphosphate + H2O <=> D-Fructose 6-phosphate + Orthophosphate (R00762, EC 3.1.3.11). Catalysed by fructose-1,6-bisphosphatase I / sedoheptulose-1,7-bisphosphatase: FOH10_13425; fructose-1,6-bisphosphatase II: glpX (FOH10_02525).
7. D-Fructose 6-phosphate + D-Glyceraldehyde 3-phosphate <=> D-Erythrose 4-phosphate + D-Xylulose 5-phosphate (R01067, EC 2.2.1.1). Catalysed by transketolase: FOH10_16790.
8. D-Erythrose 4-phosphate + Glycerone phosphate <=> Sedoheptulose 1,7-bisphosphate. Sedoheptulose 1,7-bisphosphate <=> Glycerone phosphate + D-Erythrose 4-phosphate (R01829, EC 4.1.2.13). Catalysed by fructose-bisphosphate aldolase, class II: fbaA.
9. From the product of step 7: D-Erythrose 4-phosphate + D-Fructose 6-phosphate <=> Sedoheptulose 7-phosphate + D-Glyceraldehyde 3-phosphate. Sedoheptulose 7-phosphate + D-Glyceraldehyde 3-phosphate <=> D-Erythrose 4-phosphate + D-Fructose 6-phosphate (R08575, EC 2.2.1.2). Catalysed by transaldolase: tal (FOH10_16795).
10. From the product of step 8: Sedoheptulose 1,7-bisphosphate <=> Sedoheptulose 7-phosphate. Sedoheptulose 1,7-bisphosphate + H2O <=> Sedoheptulose 7-phosphate + Orthophosphate (R01845, EC 3.1.3.11, 3.1.3.37). Catalysed by fructose-1,6-bisphosphatase I / sedoheptulose-1,7-bisphosphatase: FOH10_13425.
11. Sedoheptulose 7-phosphate + D-Glyceraldehyde 3-phosphate <=> D-Ribose 5-phosphate + D-Xylulose 5-phosphate (R01641, EC 2.2.1.1). Catalysed by transketolase: FOH10_16790.
12. D-Ribose 5-phosphate <=> D-Ribulose 5-phosphate (R01056, EC 5.3.1.6). Catalysed by ribose 5-phosphate isomerase B: FOH10_19270, FOH10_23070.
13. From the product of step 11: D-Xylulose 5-phosphate <=> D-Ribulose 5-phosphate. D-Ribulose 5-phosphate <=> D-Xylulose 5-phosphate (R01529, EC 5.1.3.1). Catalysed by ribulose-phosphate 3-epimerase: rpe (FOH10_17135).
14. D-Ribulose 5-phosphate <=> D-Ribulose 1,5-bisphosphate. ATP + D-Ribulose 5-phosphate <=> ADP + D-Ribulose 1,5-bisphosphate (R01523, EC 2.7.1.19). Catalysed by phosphoribulokinase: FOH10_13420.

Pentose phosphate pathway (Pentose phosphate cycle) (module M00004, complete in this genome)
1. beta-D-Glucose 6-phosphate <=> D-Glucono-1,5-lactone 6-phosphate. beta-D-Glucose 6-phosphate + NADP+ <=> D-Glucono-1,5-lactone 6-phosphate + NADPH + H+ (R02736, EC 1.1.1.363, 1.1.1.49). Catalysed by glucose-6-phosphate 1-dehydrogenase: FOH10_16800. Alternatively: beta-D-Glucose 6-phosphate + NAD+ <=> D-Glucono-1,5-lactone 6-phosphate + NADH + H+ (R10907, EC 1.1.1.363). Catalysed by glucose-6-phosphate 1-dehydrogenase: FOH10_16800.
2. D-Glucono-1,5-lactone 6-phosphate <=> 6-Phospho-D-gluconate. D-Glucono-1,5-lactone 6-phosphate + H2O <=> 6-Phospho-D-gluconate (R02035, EC 3.1.1.31). Catalysed by 6-phosphogluconolactonase: pgl (FOH10_16810).
3. 6-Phospho-D-gluconate <=> D-Ribulose 5-phosphate. 6-Phospho-D-gluconate + NADP+ <=> D-Ribulose 5-phosphate + CO2 + NADPH + H+ (R01528, EC 1.1.1.44). Catalysed by 6-phosphogluconate dehydrogenase: gnd (FOH10_32875). Alternatively: 6-Phospho-D-gluconate + NAD+ <=> D-Ribulose 5-phosphate + CO2 + NADH + H+ (R10221, EC 1.1.1.343). Catalysed by 6-phosphogluconate dehydrogenase: gnd.
4. D-Ribulose 5-phosphate <=> D-Xylulose 5-phosphate. Reaction R01529 (rpe), as in step 13 of module M00165.
5. From the product of step 3: D-Ribulose 5-phosphate <=> D-Ribose 5-phosphate. Reaction R01056 (FOH10_19270, FOH10_23070), as in step 12 of module M00165.
6. D-Ribose 5-phosphate + D-Xylulose 5-phosphate <=> Sedoheptulose 7-phosphate + D-Glyceraldehyde 3-phosphate. Reaction R01641 (FOH10_16790), as in step 11 of module M00165.
7. Sedoheptulose 7-phosphate + D-Glyceraldehyde 3-phosphate <=> D-Erythrose 4-phosphate + D-Fructose 6-phosphate. Reaction R08575 (tal), as in step 9 of module M00165.
8. D-Erythrose 4-phosphate + D-Xylulose 5-phosphate <=> D-Fructose 6-phosphate + D-Glyceraldehyde 3-phosphate. Reaction R01067 (FOH10_16790), as in step 7 of module M00165.
9. D-Fructose 6-phosphate <=> alpha-D-Glucose 6-phosphate. alpha-D-Glucose 6-phosphate <=> D-Fructose 6-phosphate (R13199, EC 5.3.1.9). Catalysed by glucose-6-phosphate isomerase: FOH10_01080.
10. alpha-D-Glucose 6-phosphate <=> beta-D-Glucose 6-phosphate (R02739, EC 5.3.1.9). Catalysed by glucose-6-phosphate isomerase: FOH10_01080.

Ectoine biosynthesis, aspartate => ectoine (module M00033, complete in this genome)
1. L-Aspartate <=> 4-Phospho-L-aspartate. ATP + L-Aspartate <=> ADP + 4-Phospho-L-aspartate (R00480, EC 2.7.2.4). Catalysed by aspartate kinase: FOH10_30000.
2. 4-Phospho-L-aspartate <=> L-Aspartate 4-semialdehyde. L-Aspartate 4-semialdehyde + Orthophosphate + NADP+ <=> 4-Phospho-L-aspartate + NADPH + H+ (R02291, EC 1.2.1.11). Catalysed by aspartate-semialdehyde dehydrogenase: FOH10_29995.
3. L-Aspartate 4-semialdehyde <=> L-2,4-Diaminobutanoate. L-Glutamate + L-Aspartate 4-semialdehyde <=> 2-Oxoglutarate + L-2,4-Diaminobutanoate (R06977, EC 2.6.1.76). Catalysed by diaminobutyrate-2-oxoglutarate transaminase: ectB (FOH10_10680), ectB (FOH10_23645).
4. L-2,4-Diaminobutanoate <=> N(gamma)-Acetyldiaminobutyrate. L-2,4-Diaminobutanoate + Acetyl-CoA <=> N(gamma)-Acetyldiaminobutyrate + CoA (R06978, EC 2.3.1.178). Catalysed by L-2,4-diaminobutyric acid acetyltransferase: ectA (FOH10_10675).
5. N(gamma)-Acetyldiaminobutyrate <=> Ectoine. N(gamma)-Acetyldiaminobutyrate <=> H2O + Ectoine (R06979, EC 4.2.1.108). Catalysed by L-ectoine synthase: FOH10_10685.

Assimilatory sulfate reduction, sulfate => H2S (module M00176, complete in this genome)
1. Sulfate <=> Adenylyl sulfate. ATP + Sulfate <=> Diphosphate + Adenylyl sulfate (R00529, EC 2.7.7.4). Catalysed by bifunctional enzyme CysN/CysC: cysC (FOH10_08155); sulfate adenylyltransferase subunit 1: FOH10_05975; sulfate adenylyltransferase subunit 2: FOH10_05980, cysD (FOH10_08150).
2. Adenylyl sulfate <=> 3'-Phosphoadenylyl sulfate. ATP + Adenylyl sulfate <=> ADP + 3'-Phosphoadenylyl sulfate (R00509, EC 2.7.1.25). Catalysed by bifunctional enzyme CysN/CysC: cysC.
3. 3'-Phosphoadenylyl sulfate <=> Sulfite. Thioredoxin + 3'-Phosphoadenylyl sulfate <=> Thioredoxin disulfide + Sulfite + Adenosine 3',5'-bisphosphate (R02021, EC 1.8.4.8). Catalysed by phosphoadenosine phosphosulfate reductase: FOH10_05985.
4. Sulfite <=> Hydrogen sulfide. Hydrogen sulfide + 3 NADP+ + 3 H2O <=> Sulfite + 3 NADPH + 3 H+ (R00858, EC 1.8.1.2). Catalysed by sulfite reductase (NADPH) flavoprotein alpha-component: FOH10_00240. Alternatively: Hydrogen sulfide + 6 Oxidized ferredoxin + 3 H2O <=> Sulfite + 6 Reduced ferredoxin + 6 H+ (R00859, EC 1.8.7.1). Catalysed by sulfite reductase (ferredoxin): FOH10_05990.

Methylcitrate cycle (module M00982, complete in this genome)
1. Oxaloacetate + Propanoyl-CoA <=> 2-Methylcitrate. Reaction R00931. No gene is listed for this step.
2. 2-Methylcitrate <=> 2-Methyl-trans-aconitate. Reaction R11263. No gene is listed for this step.
3. 2-Methyl-trans-aconitate <=> (Z)-But-2-ene-1,2,3-tricarboxylate. Reaction R11264. No gene is listed for this step.
- Alternative to steps 2-3: 2-Methylcitrate <=> (Z)-But-2-ene-1,2,3-tricarboxylate. 2-Methylcitrate <=> (Z)-But-2-ene-1,2,3-tricarboxylate + H2O (R04424, EC 4.2.1.79). Catalysed by 2-methylcitrate dehydratase: FOH10_14790.
4. (Z)-But-2-ene-1,2,3-tricarboxylate <=> (2S,3R)-3-Hydroxybutane-1,2,3-tricarboxylate. Reaction R04425. No gene is listed for this step.
5. (2S,3R)-3-Hydroxybutane-1,2,3-tricarboxylate <=> Succinate. (2S,3R)-3-Hydroxybutane-1,2,3-tricarboxylate <=> Pyruvate + Succinate (R00409, EC 4.1.3.30). Catalysed by isocitrate/methylisocitrate lyase: aceA (FOH10_34030); methylisocitrate lyase: prpB (FOH10_14795).
6. Succinate <=> Fumarate. Quinone + Succinate <=> Hydroquinone + Fumarate (R02164, EC 1.3.5.1). Catalysed by succinate dehydrogenase flavoprotein subunit: FOH10_25825, FOH10_31975; succinate dehydrogenase iron-sulfur subunit: FOH10_25830, FOH10_31970; succinate dehydrogenase cytochrome b subunit: sdhC (FOH10_25815); succinate dehydrogenase membrane anchor subunit: FOH10_25820.
7. Fumarate <=> (S)-Malate. (S)-Malate <=> Fumarate + H2O (R01082, EC 4.2.1.2). Catalysed by fumarate hydratase, class I: FOH10_12120; fumarate hydratase, class II: FOH10_02520.
8. (S)-Malate <=> Oxaloacetate. (S)-Malate + NAD+ <=> Oxaloacetate + NADH + H+ (R00342, EC 1.1.1.37). Catalysed by malate dehydrogenase: FOH10_17520. Alternatively: (S)-Malate + Quinone <=> Oxaloacetate + Hydroquinone (R00361, EC 1.1.5.4). Catalysed by malate dehydrogenase (quinone): mqo (FOH10_00435), mqo (FOH10_20865).

Dissimilatory nitrate reduction, nitrate => ammonia (module M00530, complete in this genome)
1. Nitrate <=> Nitrite. Nitrite + Acceptor + H2O <=> Nitrate + Reduced acceptor (R00798, EC 1.7.99.-). Catalysed by nitrate reductase / nitrite oxidoreductase, alpha subunit: FOH10_04065; nitrate reductase / nitrite oxidoreductase, beta subunit: narH (FOH10_04060); nitrate reductase gamma subunit: narI (FOH10_04050), FOH10_10130. Alternatively: Nitrate + Hydroquinone <=> Nitrite + Quinone + H2O (R09497, EC 1.7.5.1). Catalysed by nitrate reductase / nitrite oxidoreductase, alpha subunit: FOH10_04065; nitrate reductase / nitrite oxidoreductase, beta subunit: narH; nitrate reductase gamma subunit: narI, FOH10_10130.
2. Nitrite <=> Ammonia. Ammonia + 3 NAD+ + 2 H2O <=> Nitrite + 3 NADH + 3 H+ (R00787, EC 1.7.1.15). Catalysed by nitrite reductase (NADH) large subunit: nirB (FOH10_03965); nitrite reductase (NADH) small subunit: nirD (FOH10_03970).

Phosphate acetyltransferase-acetate kinase pathway, acetyl-CoA => acetate (module M00579, complete in this genome)
1. Acetyl-CoA <=> Acetyl phosphate. Acetyl-CoA + Orthophosphate <=> CoA + Acetyl phosphate (R00230, EC 2.3.1.8). Catalysed by phosphate acetyltransferase: FOH10_33420.
2. Acetyl phosphate <=> Acetate. ATP + Acetate <=> ADP + Acetyl phosphate (R00315, EC 2.7.2.1). Catalysed by acetate kinase: FOH10_33425.

Reductive citrate cycle (Arnon-Buchanan cycle) (module M00173, partly present)
1. Acetyl-CoA <=> Pyruvate. 2 Reduced ferredoxin + Acetyl-CoA + CO2 + 2 H+ <=> 2 Oxidized ferredoxin + Pyruvate + CoA (R01196, EC 1.2.7.11). Catalysed by 2-oxoglutarate/2-oxoacid ferredoxin oxidoreductase subunit alpha: FOH10_17485; 2-oxoglutarate/2-oxoacid ferredoxin oxidoreductase subunit beta: FOH10_17480.
2. Pyruvate <=> Phosphoenolpyruvate. ATP + Pyruvate + H2O <=> AMP + Phosphoenolpyruvate + Orthophosphate (R00199, EC 2.7.9.2). Catalysed by pyruvate, water dikinase: ppsA (FOH10_15110). Alternatively: ATP + Pyruvate + Orthophosphate <=> AMP + Phosphoenolpyruvate + Diphosphate (R00206, EC 2.7.9.1). Catalysed by pyruvate, orthophosphate dikinase: FOH10_22720.
3. Phosphoenolpyruvate <=> Oxaloacetate. Orthophosphate + Oxaloacetate <=> H2O + Phosphoenolpyruvate + CO2 (R00345, EC 4.1.1.31). Catalysed by phosphoenolpyruvate carboxylase: FOH10_19015.
- Alternative to steps 2-3: Pyruvate <=> Oxaloacetate. ATP + Pyruvate + HCO3- <=> ADP + Orthophosphate + Oxaloacetate (R00344, EC 6.4.1.1). Catalysed by pyruvate carboxylase: FOH10_21570.
4. Oxaloacetate <=> (S)-Malate. Reaction R00342 (FOH10_17520), as in step 8 of module M00982.
5. (S)-Malate <=> Fumarate. Reaction R01082 (FOH10_12120, FOH10_02520), as in step 7 of module M00982.
6. Fumarate <=> Succinate. Reaction R02164 (FOH10_25825, FOH10_31975, FOH10_25830, FOH10_31970, sdhC, FOH10_25820), as in step 6 of module M00982.
7. Succinate <=> Succinyl-CoA. ATP + Succinate + CoA <=> ADP + Orthophosphate + Succinyl-CoA (R00405, EC 6.2.1.5). Catalysed by succinyl-CoA synthetase alpha subunit: sucD (FOH10_01140); succinyl-CoA synthetase beta subunit: sucC (FOH10_01135).
8. Succinyl-CoA <=> 2-Oxoglutarate. 2 Reduced ferredoxin + Succinyl-CoA + CO2 + 2 H+ <=> 2 Oxidized ferredoxin + 2-Oxoglutarate + CoA (R01197, EC 1.2.7.11, 1.2.7.3). Catalysed by 2-oxoglutarate/2-oxoacid ferredoxin oxidoreductase subunit alpha: FOH10_17485; 2-oxoglutarate/2-oxoacid ferredoxin oxidoreductase subunit beta: FOH10_17480.
9. 2-Oxoglutarate <=> Isocitrate. Isocitrate + NADP+ <=> 2-Oxoglutarate + CO2 + NADPH + H+ (R00267, EC 1.1.1.42). Catalysed by isocitrate dehydrogenase: FOH10_25990.
10. Isocitrate <=> cis-Aconitate. Isocitrate <=> cis-Aconitate + H2O (R01900, EC 4.2.1.3). Catalysed by aconitate hydratase: FOH10_15305.
11. cis-Aconitate <=> Citrate. Citrate <=> cis-Aconitate + H2O (R01325, EC 4.2.1.3). Catalysed by aconitate hydratase: FOH10_15305.
12. Citrate <=> (3S)-Citryl-CoA. Reaction R01322. No gene is listed for this step.
13. (3S)-Citryl-CoA <=> Oxaloacetate + Acetyl-CoA. Reaction R00354. No gene is listed for this step.

F420 biosynthesis, archaea (module M00378, partly present)
1. 5-Amino-6-(1-D-ribitylamino)uracil <=> 5-Amino-5-(4-hydroxybenzyl)-6-(D-ribitylimino)-5,6-dihydrouracil. 5-Amino-6-(1-D-ribitylamino)uracil + L-Tyrosine + S-Adenosyl-L-methionine <=> 5-Amino-5-(4-hydroxybenzyl)-6-(D-ribitylimino)-5,6-dihydrouracil + Iminoglycine + L-Methionine + 5'-Deoxyadenosine (R12161, EC 2.5.1.147). Catalysed by FO synthase: FOH10_02850.
2. 5-Amino-5-(4-hydroxybenzyl)-6-(D-ribitylimino)-5,6-dihydrouracil <=> 7,8-Didemethyl-8-hydroxy-5-deazariboflavin. 5-Amino-5-(4-hydroxybenzyl)-6-(D-ribitylimino)-5,6-dihydrouracil + S-Adenosyl-L-methionine <=> 7,8-Didemethyl-8-hydroxy-5-deazariboflavin + Ammonia + L-Methionine + 5'-Deoxyadenosine (R12162, EC 4.3.1.32). Catalysed by FO synthase: FOH10_02850.
3. New starting compound: (2S)-2-Phospholactate <=> (2S)-Lactyl-2-diphospho-5'-guanosine. (2S)-2-Phospholactate + GTP <=> (2S)-Lactyl-2-diphospho-5'-guanosine + Diphosphate (R09397, EC 2.7.7.68). Catalysed by 2-phospho-L-lactate/phosphoenolpyruvate guanylyltransferase: cofC (FOH10_21705).
4. (2S)-Lactyl-2-diphospho-5'-guanosine + 7,8-Didemethyl-8-hydroxy-5-deazariboflavin <=> Coenzyme F420-0. 7,8-Didemethyl-8-hydroxy-5-deazariboflavin + (2S)-Lactyl-2-diphospho-5'-guanosine <=> Coenzyme F420-0 + GMP (R09398, EC 2.7.8.28). Catalysed by LPPG:FO 2-phospho-L-lactate transferase: FOH10_03600.
5. Coenzyme F420-0 <=> Coenzyme F420-1. Coenzyme F420-0 + GTP + L-Glutamate <=> Coenzyme F420-1 + GDP + Orthophosphate (R09399, EC 6.3.2.31). Catalysed by dehydro coenzyme F420 reductase / coenzyme F420-0:L-glutamate ligase / coenzyme F420-1:gamma-L-glutamate ligase: FOH10_03605.
6. Coenzyme F420-1 <=> Coenzyme F420. Coenzyme F420-1 + GTP + L-Glutamate <=> Coenzyme F420 + GDP + Orthophosphate (R09400, EC 6.3.2.34). Catalysed by dehydro coenzyme F420 reductase / coenzyme F420-0:L-glutamate ligase / coenzyme F420-1:gamma-L-glutamate ligase: FOH10_03605.

Trans-cinnamate degradation, trans-cinnamate => acetyl-CoA (module M00545, partly present)
1. trans-Cinnamate <=> cis-3-(3-Carboxyethenyl)-3,5-cyclohexadiene-1,2-diol. trans-Cinnamate + Oxygen + NADH + H+ <=> cis-3-(3-Carboxyethenyl)-3,5-cyclohexadiene-1,2-diol + NAD+ (R06783, EC 1.14.12.19). Catalysed by 3-phenylpropionate/trans-cinnamate dioxygenase ferredoxin reductase component: FOH10_11265, FOH10_23085.
2. cis-3-(3-Carboxyethenyl)-3,5-cyclohexadiene-1,2-diol <=> trans-2,3-Dihydroxycinnamate. Reaction R06785. No gene is listed for this step.
3. From the substrate of step 1: trans-Cinnamate => trans-3-Hydroxycinnamate. Reaction R06781. No gene is listed for this step.
4. trans-3-Hydroxycinnamate <=> trans-2,3-Dihydroxycinnamate. trans-3-Hydroxycinnamate + Oxygen + NADH + H+ <=> trans-2,3-Dihydroxycinnamate + H2O + NAD+ (R06787, EC 1.14.13.127). Catalysed by 3-(3-hydroxy-phenyl)propionate hydroxylase: FOH10_19125.
5. trans-2,3-Dihydroxycinnamate <=> 2-Hydroxy-6-ketononatrienedioate. Reaction R06788. No gene is listed for this step.
6. 2-Hydroxy-6-ketononatrienedioate <=> 2-Hydroxy-2,4-pentadienoate. Reaction R06789. No gene is listed for this step.
7. 2-Hydroxy-2,4-pentadienoate <=> 4-Hydroxy-2-oxopentanoate. 2-Hydroxy-2,4-pentadienoate + H2O <=> 4-Hydroxy-2-oxopentanoate (R02601, EC 4.2.1.80). Catalysed by 2-keto-4-pentenoate hydratase: FOH10_28780.
8. 4-Hydroxy-2-oxopentanoate <=> Acetaldehyde. Acetaldehyde + Pyruvate <=> 4-Hydroxy-2-oxopentanoate (R00750, EC 4.1.3.39). Catalysed by 4-hydroxy 2-oxovalerate aldolase: dmpG (FOH10_28770).
9. Acetaldehyde <=> Acetyl-CoA. Acetaldehyde + CoA + NAD+ <=> Acetyl-CoA + NADH + H+ (R00228, EC 1.2.1.10). Catalysed by acetaldehyde dehydrogenase: FOH10_28775.

Semi-phosphorylative Entner-Doudoroff pathway, gluconate => glycerate-3P (module M00308, partly present)
1. D-Gluconic acid <=> 2-Dehydro-3-deoxy-D-gluconate. Reaction R01538. No gene is listed for this step.
2. 2-Dehydro-3-deoxy-D-gluconate <=> 2-Dehydro-3-deoxy-6-phospho-D-gluconate. ATP + 2-Dehydro-3-deoxy-D-gluconate <=> ADP + 2-Dehydro-3-deoxy-6-phospho-D-gluconate (R01541, EC 2.7.1.45). Catalysed by 2-dehydro-3-deoxygluconokinase: FOH10_09475.
3. 2-Dehydro-3-deoxy-6-phospho-D-gluconate <=> D-Glyceraldehyde 3-phosphate + Pyruvate (R05605, EC 4.1.2.14). Catalysed by 2-dehydro-3-deoxyphosphogluconate aldolase / (4S)-4-hydroxy-2-oxoglutarate aldolase: FOH10_09490.
4. D-Glyceraldehyde 3-phosphate <=> 3-Phospho-D-glyceroyl phosphate. Reaction R01061 (FOH10_06625, gap), as in step 3 of module M00165.
5. 3-Phospho-D-glyceroyl phosphate <=> 3-Phospho-D-glycerate. Reaction R01512 (FOH10_17025), as in step 2 of module M00165.

Further reactions
- Acetyl-CoA <=> Malonyl-CoA. ATP + Acetyl-CoA + HCO3- <=> ADP + Orthophosphate + Malonyl-CoA (R00742, EC 6.4.1.2). Catalysed by acetyl-CoA carboxylase, biotin carboxylase subunit: FOH10_06755; acetyl-CoA carboxylase biotin carboxyl carrier protein: FOH10_06750; acetyl-CoA/propionyl-CoA/long-chain acyl-CoA carboxylase, biotin carboxylase, biotin carboxyl carrier protein: FOH10_25470; acetyl-CoA/propionyl-CoA carboxylase carboxyl transferase subunit: FOH10_06495.
- 3-Hydroxypropionyl-CoA <=> Propenoyl-CoA. 3-Hydroxypropionyl-CoA <=> Propenoyl-CoA + H2O (R03045, EC 4.2.1.17). Catalysed by enoyl-CoA hydratase: FOH10_18580, FOH10_22185, FOH10_25165; 3-hydroxyacyl-CoA dehydrogenase / enoyl-CoA hydratase / 3-hydroxybutyryl-CoA epimerase: FOH10_30155.
- Propenoyl-CoA <=> Propanoyl-CoA. Propanoyl-CoA + NADP+ <=> Propenoyl-CoA + NADPH + H+ (R00919, EC 1.3.1.-). Catalysed by acrylyl-CoA reductase (NADPH): FOH10_31900.
- Propanoyl-CoA <=> (S)-Methylmalonyl-CoA. ATP + Propanoyl-CoA + HCO3- <=> ADP + Orthophosphate + (S)-Methylmalonyl-CoA (R01859, EC 6.4.1.3). Catalysed by acetyl-CoA/propionyl-CoA/long-chain acyl-CoA carboxylase, biotin carboxylase, biotin carboxyl carrier protein: FOH10_25470; acetyl-CoA/propionyl-CoA carboxylase carboxyl transferase subunit: FOH10_06495; propionyl-CoA/long-chain acyl-CoA carboxylase carboxyl transferase subunit: FOH10_25495; acyl-CoA carboxylase epsilon subunit: FOH10_25490.
- (S)-Methylmalonyl-CoA <=> (R)-Methylmalonyl-CoA. (R)-Methylmalonyl-CoA <=> (S)-Methylmalonyl-CoA (R02765, EC 5.1.99.1). Catalysed by methylmalonyl-CoA/ethylmalonyl-CoA epimerase: mce (FOH10_24900).
- (R)-Methylmalonyl-CoA <=> Succinyl-CoA (R00833, EC 5.4.99.2). Catalysed by methylmalonyl-CoA mutase: scpA (FOH10_14535), FOH10_14540.
- Crotonoyl-CoA <=> (S)-3-Hydroxybutanoyl-CoA. (S)-3-Hydroxybutanoyl-CoA <=> Crotonoyl-CoA + H2O (R03026, EC 4.2.1.17). Catalysed by enoyl-CoA hydratase: FOH10_18580, FOH10_22185, FOH10_25165; 3-hydroxyacyl-CoA dehydrogenase / enoyl-CoA hydratase / 3-hydroxybutyryl-CoA epimerase: FOH10_30155.
- (S)-3-Hydroxybutanoyl-CoA <=> Acetoacetyl-CoA. (S)-3-Hydroxybutanoyl-CoA + NAD+ <=> Acetoacetyl-CoA + NADH + H+ (R01975, EC 1.1.1.35). Catalysed by 3-hydroxyacyl-CoA dehydrogenase / enoyl-CoA hydratase / 3-hydroxybutyryl-CoA epimerase: FOH10_30155.
- Acetoacetyl-CoA <=> Acetyl-CoA. 2 Acetyl-CoA <=> CoA + Acetoacetyl-CoA (R00238, EC 2.3.1.16, 2.3.1.9). Catalysed by acetyl-CoA C-acetyltransferase: FOH10_02285, FOH10_12970, FOH10_24895, FOH10_26795, FOH10_26805, FOH10_27235, FOH10_28490, FOH10_28505, FOH10_28600, FOH10_30160, FOH10_31985, FOH10_32850; acetyl-CoA acyltransferase: FOH10_03690, FOH10_13405, FOH10_25950, FOH10_32480.
- 2-Hydroxymuconate <=> gamma-Oxalocrotonate (R03966, EC 5.3.2.6). Catalysed by 4-oxalocrotonate tautomerase: FOH10_01785.
- 2-Hydroxy-5-methyl-cis,cis-muconate <=> 2-Oxo-5-methyl-cis-muconate (R05389, EC 5.3.2.6). Catalysed by 4-oxalocrotonate tautomerase: FOH10_01785.
- (2S)-Ethylmalonyl-CoA <=> (2R)-Ethylmalonyl-CoA (R09979, EC 5.1.99.1). Catalysed by methylmalonyl-CoA/ethylmalonyl-CoA epimerase: mce.
- Oxaloacetate + Acetyl-CoA <=> Citrate. Citrate + CoA <=> Acetyl-CoA + H2O + Oxaloacetate (R00351, EC 2.3.3.1). Catalysed by citrate synthase: FOH10_14800, FOH10_27715, FOH10_27730.
- Isocitrate <=> Oxalosuccinate. Isocitrate + NADP+ <=> Oxalosuccinate + NADPH + H+ (R01899, EC 1.1.1.42). Catalysed by isocitrate dehydrogenase: FOH10_25990.
- Oxalosuccinate <=> 2-Oxoglutarate. Oxalosuccinate <=> 2-Oxoglutarate + CO2 (R00268, EC 1.1.1.42). Catalysed by isocitrate dehydrogenase: FOH10_25990.
- 2-Oxoglutarate <=> L-Glutamate. L-Glutamate + NADP+ + H2O <=> 2-Oxoglutarate + Ammonia + NADPH + H+ (R00248, EC 1.4.1.13, 1.4.1.3). Catalysed by glutamate dehydrogenase (NAD(P)+): FOH10_07600; glutamate synthase (NADPH) large chain: gltB (FOH10_31190); glutamate synthase (NADPH) small chain: FOH10_31185.
- L-Glutamate <=> L-threo-3-Methylaspartate. L-threo-3-Methylaspartate <=> L-Glutamate (R00262, EC 5.4.99.1). Catalysed by methylaspartate mutase sigma subunit: FOH10_23495; methylaspartate mutase epsilon subunit: FOH10_23480.
- 5-Oxopentanoate <=> Glutarate. 5-Oxopentanoate + NAD+ + H2O <=> Glutarate + NADH + H+ (R02401, EC 1.2.1.20). Catalysed by succinate-semialdehyde dehydrogenase / glutarate-semialdehyde dehydrogenase: FOH10_01085, FOH10_11915, FOH10_12875, FOH10_13255, FOH10_27125, FOH10_29770.
- (S)-2-Hydroxyglutarate <=> 2-Oxoglutarate. (S)-2-Hydroxyglutarate + Quinone <=> 2-Oxoglutarate + Hydroquinone (R12217, EC 1.1.5.13). Catalysed by (S)-2-hydroxyglutarate dehydrogenase: lhgO (FOH10_31805).
- Glutaryl-CoA <=> Crotonoyl-CoA. Glutaryl-CoA + Electron-transferring flavoprotein <=> Crotonoyl-CoA + Reduced electron-transferring flavoprotein + CO2 (R02488, EC 1.3.8.6). Catalysed by glutaryl-CoA dehydrogenase: FOH10_02320.
- L-2-Aminoadipate 6-semialdehyde <=> L-2-Aminoadipate (R13037). Catalysed by L-aminoadipate-semialdehyde dehydrogenase: FOH10_25510.
- Glycine <=> L-Serine. 5,10-Methylenetetrahydrofolate + Glycine + H2O <=> Tetrahydrofolate + L-Serine (R00945, EC 2.1.2.1). Catalysed by glycine hydroxymethyltransferase: FOH10_02460, FOH10_33750.
- D-Glycerate <=> 2-Phospho-D-glycerate. D-Glycerate + ATP <=> 2-Phospho-D-glycerate + ADP (R08572, EC 2.7.1.165). Catalysed by glycerate 2-kinase: FOH10_19435, FOH10_32645.
- 2-Phospho-D-glycerate <=> Phosphoenolpyruvate. 2-Phospho-D-glycerate <=> Phosphoenolpyruvate + H2O (R00658, EC 4.2.1.11). Catalysed by enolase 1/2/3: FOH10_01940.
- 2-(1,2-Epoxy-1,2-dihydrophenyl)acetyl-CoA <=> 2-Oxepin-2(3H)-ylideneacetyl-CoA (R09837, EC 5.3.3.18). Catalysed by 2-(1,2-epoxy-1,2-dihydrophenyl)acetyl-CoA isomerase: FOH10_31890.
